One subsystem of 242231.10 (emmamglass/PATHGENN), a genome-scale metabolic model of Neisseria gonorrhoeae FA 1090: 3 reactions and 2 genes.
The model file names no subsystems; reactions are grouped by the subsystem or pathway that their identifiers have in BiGG, VMH, KEGG or MetaCyc, so a group may be only a fragment of its pathway.
The model names genes by KEGG entries, such as npu:Npun_R3683. These are probably homologs, not this organism's own genes.

reaction | equation | compartment | EC | gene rule | PMID
S-Adenosyl-L-Methionine:Caffeoyl-Coa 3-O-Methyltransferase | 5-Hydroxyferuloyl-CoA + S-Adenosyl-L-methionine ⇌ Sinapoyl-CoA + S-Adenosyl-homocysteine + H+ | cytosol | 2.1.1.104 | npu:Npun_R3683 | -
phenylacrylic acid decarboxylase | 4-Coumarate + H+ → 4-Vinylphenol + CO2 | cytosol | 4.1.1.- | ngk:NGK_2616 | -
rxn02415 | Caffeate + H+ → 3,4-Dihydroxystyrene + CO2 | cytosol | 4.1.1.- | ngk:NGK_2616 | -

Genes: npu:Npun_R3683, ngk:NGK_2616

Subsystem: Phenylpropanoid biosynthesis